NAD metabolism in Streptococcus pneumoniae 5652 06
Subsystem of AGORA2 Streptococcus pneumoniae 5652 06, a genome-scale metabolic model of Streptococcus pneumoniae 5652 06, version 2.01. It holds 11 reactions and 9 genes.

1. NAD Kinase, EC 2.7.1.23
   ATP + NAD+ => ADP + H+ + NADP+  (cytosol)
   Genes: CN29_RS07355

2. NAD kinase (dTTP), EC 2.7.1.23
   dTTP + NAD+ => dTDP + H+ + NADP+  (cytosol)
   Genes: CN29_RS07355

3. Nicotinate-Nucleotide Diphosphorylase (Carboxylating), EC 2.4.2.19
   2 H+ + 5-Phospho-alpha-D-ribose 1-diphosphate + quinolinate(2-) => CO2 + Nicotinate D-ribonucleotide + Diphosphate  (cytosol)
   Genes: 760871.3.1911.peg

4. Nicotinate-Nucleotide Adenylyltransferase, EC 2.7.7.1, 2.7.7.18
   ATP + H+ + Nicotinate D-ribonucleotide => Deamino-NAD+ + Diphosphate  (cytosol)
   Genes: 760871.3.1625_4.peg

5. NAD synthase (nh3), EC 6.3.1.5, 6.3.5.1
   ATP + Deamino-NAD+ + Ammonium => AMP + H+ + NAD+ + Diphosphate  (cytosol)
   Genes: 760871.3.1127.peg

6. Nicotinate-nucleotide dimethylbenzimidazole phosphoribosyltransferase, EC 2.4.2.21
   5,6-Dimethylbenzimidazole + Nicotinate D-ribonucleotide => N1-(5-Phospho-alpha-D-ribosyl)-5,6-dimethylbenzimidazole + H+ + Nicotinate  (cytosol)

7. NAPRTase, EC 2.4.2.11
   H+ + Nicotinate + 5-Phospho-alpha-D-ribose 1-diphosphate => Nicotinate D-ribonucleotide + Diphosphate  (cytosol)
   Genes: CN29_RS08540

8. nucleotide phosphatase, EC 2.4.2.1
   H+ + Nicotinate + alpha-D-Ribose 1-phosphate <=> Nicotinate D-ribonucleoside + phosphate  (cytosol)
   Genes: CN29_RS09395 or CN29_RS09415

9. NADH peroxidase
   Hydrogen peroxide + H+ + NADH => 2 H2O + NAD+  (cytosol)
   Genes: CN29_RS06735

10. Purine-Nucleoside Phosphorylase, EC 2.4.2.-, 2.4.2.1
   phosphate + N-Ribosylnicotinamide <=> H+ + Nicotinamide + alpha-D-Ribose 1-phosphate  (cytosol)
   Genes: (CN29_RS09395 or CN29_RS09415) or CN29_RS09415

11. nicotinamidase, EC 3.5.1.19
   H2O + Nicotinamide => Nicotinate + Ammonium  (cytosol)
   Genes: CN29_RS10120

Genes: CN29_RS07355, 760871.3.1127.peg, CN29_RS08540, CN29_RS10120, 760871.3.1625_4.peg, 760871.3.1911.peg, CN29_RS09395, CN29_RS09415, CN29_RS06735